A KEGG organism pathway
Organism: Ensifer adhaerens Casida A (Prokaryotes > Bacteria > Alphaproteobacteria > Ensifer)
Genes are placed on KEGG's reference pathway by orthology. The organism may not use every step.

## Reactions
- UDP-N-acetyl-alpha-D-glucosamine => UDP-N-acetyl-3-(1-carboxyvinyl)-D-glucosamine. Phosphoenolpyruvate + UDP-N-acetyl-alpha-D-glucosamine <=> UDP-N-acetyl-3-(1-carboxyvinyl)-D-glucosamine + Orthophosphate (R00660, EC 2.5.1.7). Catalysed by UDP-N-acetylglucosamine 1-carboxyvinyltransferase: FA04_01100.
- UDP-N-acetyl-3-(1-carboxyvinyl)-D-glucosamine => UDP-N-acetylmuramate. UDP-N-acetylmuramate + NAD+ <=> UDP-N-acetyl-3-(1-carboxyvinyl)-D-glucosamine + NADH + H+ (R03191, EC 1.3.1.98). Catalysed by UDP-N-acetylmuramate dehydrogenase: FA04_10920.
- UDP-N-acetylmuramate => UDP-N-acetylmuramoyl-L-alanine. ATP + UDP-N-acetylmuramate + L-Alanine <=> ADP + Orthophosphate + UDP-N-acetylmuramoyl-L-alanine (R03193, EC 6.3.2.8). Catalysed by UDP-N-acetylmuramate--alanine ligase: FA04_10925.
- UDP-N-acetylmuramoyl-L-alanine => UDP-N-acetylmuramoyl-L-alanyl-D-glutamate. ATP + UDP-N-acetylmuramoyl-L-alanine + D-Glutamate <=> ADP + Orthophosphate + UDP-N-acetylmuramoyl-L-alanyl-D-glutamate (R02783, EC 6.3.2.9). Catalysed by UDP-N-acetylmuramoylalanine--D-glutamate ligase: murD (FA04_10940).
- UDP-N-acetylmuramoyl-L-alanyl-gamma-D-glutamyl-L-lysine + D-Alanyl-D-alanine => UDPMurNAc(oyl-L-Ala-D-gamma-Glu-L-Lys-D-Ala-D-Ala). ATP + UDP-N-acetylmuramoyl-L-alanyl-gamma-D-glutamyl-L-lysine + D-Alanyl-D-alanine <=> ADP + Orthophosphate + UDPMurNAc(oyl-L-Ala-D-gamma-Glu-L-Lys-D-Ala-D-Ala) (R04573, EC 6.3.2.10). Catalysed by UDP-N-acetylmuramoyl-tripeptide--D-alanyl-D-alanine ligase: FA04_10950.
- UDPMurNAc(oyl-L-Ala-D-gamma-Glu-L-Lys-D-Ala-D-Ala) + di-trans,poly-cis-Undecaprenyl phosphate => MurAc(oyl-L-Ala-D-gamma-Glu-L-Lys-D-Ala-D-Ala)-diphospho-undecaprenol. UDPMurNAc(oyl-L-Ala-D-gamma-Glu-L-Lys-D-Ala-D-Ala) + di-trans,poly-cis-Undecaprenyl phosphate <=> UMP + MurAc(oyl-L-Ala-D-gamma-Glu-L-Lys-D-Ala-D-Ala)-diphospho-undecaprenol (R05629, EC 2.7.8.13). Catalysed by phospho-N-acetylmuramoyl-pentapeptide-transferase: FA04_10945.
- MurAc(oyl-L-Ala-D-gamma-Glu-L-Lys-D-Ala-D-Ala)-diphospho-undecaprenol => Undecaprenyl-diphospho-N-acetylmuramoyl-(N-acetylglucosamine)-L-alanyl-gamma-D-glutamyl-L-lysyl-D-alanyl-D-alanine. MurAc(oyl-L-Ala-D-gamma-Glu-L-Lys-D-Ala-D-Ala)-diphospho-undecaprenol + UDP-N-acetyl-alpha-D-glucosamine <=> Undecaprenyl-diphospho-N-acetylmuramoyl-(N-acetylglucosamine)-L-alanyl-gamma-D-glutamyl-L-lysyl-D-alanyl-D-alanine + UDP (R05662, EC 2.4.1.227). Catalysed by UDP-N-acetylglucosamine--N-acetylmuramyl-(pentapeptide) pyrophosphoryl-undecaprenol N-acetylglucosamine transferase: FA04_10930.
- UDP-N-acetylmuramoyl-L-alanyl-D-glutamate => UDP-N-acetylmuramoyl-L-alanyl-gamma-D-glutamyl-meso-2,6-diaminopimelate. ATP + UDP-N-acetylmuramoyl-L-alanyl-D-glutamate + meso-2,6-Diaminoheptanedioate <=> ADP + Orthophosphate + UDP-N-acetylmuramoyl-L-alanyl-gamma-D-glutamyl-meso-2,6-diaminopimelate (R02788, EC 6.3.2.13). Catalysed by UDP-N-acetylmuramoyl-L-alanyl-D-glutamate--2,6-diaminopimelate ligase: FA04_10955.
- UDP-N-acetylmuramoyl-L-alanyl-gamma-D-glutamyl-meso-2,6-diaminopimelate + D-Alanyl-D-alanine => UDP-N-acetylmuramoyl-L-alanyl-D-glutamyl-6-carboxy-L-lysyl-D-alanyl-D-alanine. ATP + UDP-N-acetylmuramoyl-L-alanyl-gamma-D-glutamyl-meso-2,6-diaminopimelate + D-Alanyl-D-alanine <=> ADP + Orthophosphate + UDP-N-acetylmuramoyl-L-alanyl-D-glutamyl-6-carboxy-L-lysyl-D-alanyl-D-alanine (R04617, EC 6.3.2.10). Catalysed by UDP-N-acetylmuramoyl-tripeptide--D-alanyl-D-alanine ligase: FA04_10950.
- UDP-N-acetylmuramoyl-L-alanyl-D-glutamyl-6-carboxy-L-lysyl-D-alanyl-D-alanine + di-trans,poly-cis-Undecaprenyl phosphate => Undecaprenyl-diphospho-N-acetylmuramoyl-L-alanyl-D-glutamyl-meso-2,6-diaminopimeloyl-D-alanyl-D-alanine. UDP-N-acetylmuramoyl-L-alanyl-D-glutamyl-6-carboxy-L-lysyl-D-alanyl-D-alanine + di-trans,poly-cis-Undecaprenyl phosphate <=> UMP + Undecaprenyl-diphospho-N-acetylmuramoyl-L-alanyl-D-glutamyl-meso-2,6-diaminopimeloyl-D-alanyl-D-alanine (R05630, EC 2.7.8.13). Catalysed by phospho-N-acetylmuramoyl-pentapeptide-transferase: FA04_10945.
- Undecaprenyl-diphospho-N-acetylmuramoyl-L-alanyl-D-glutamyl-meso-2,6-diaminopimeloyl-D-alanyl-D-alanine => Undecaprenyl-diphospho-N-acetylmuramoyl-(N-acetylglucosamine)-L-alanyl-D-glutamyl-meso-2,6-diaminopimeloyl-D-alanyl-D-alanine. Undecaprenyl-diphospho-N-acetylmuramoyl-L-alanyl-D-glutamyl-meso-2,6-diaminopimeloyl-D-alanyl-D-alanine + UDP-N-acetyl-alpha-D-glucosamine <=> Undecaprenyl-diphospho-N-acetylmuramoyl-(N-acetylglucosamine)-L-alanyl-D-glutamyl-meso-2,6-diaminopimeloyl-D-alanyl-D-alanine + UDP (R05032, EC 2.4.1.227). Catalysed by UDP-N-acetylglucosamine--N-acetylmuramyl-(pentapeptide) pyrophosphoryl-undecaprenol N-acetylglucosamine transferase: FA04_10930.
- UDP-N-acetyl-3-(1-carboxyvinyl)-D-glucosamine => UDP-N-acetylmuramate. UDP-N-acetylmuramate + NADP+ <=> UDP-N-acetyl-3-(1-carboxyvinyl)-D-glucosamine + NADPH + H+ (R03192, EC 1.3.1.98). Catalysed by UDP-N-acetylmuramate dehydrogenase: FA04_10920.
- D-Alanine <=> D-Alanyl-D-alanine. ATP + 2 D-Alanine <=> ADP + Orthophosphate + D-Alanyl-D-alanine (R01150, EC 6.3.2.4). Catalysed by D-alanine-D-alanine ligase: FA04_09275, FA04_10900.
- di-trans,poly-cis-Undecaprenol => di-trans,poly-cis-Undecaprenyl phosphate. ATP + di-trans,poly-cis-Undecaprenol <=> ADP + di-trans,poly-cis-Undecaprenyl phosphate (R05626, EC 2.7.1.66). Catalysed by undecaprenol kinase: FA04_00660.
- trans,trans-Farnesyl diphosphate => di-trans,poly-cis-Undecaprenyl diphosphate. trans,trans-Farnesyl diphosphate + 8 Isopentenyl diphosphate <=> di-trans,poly-cis-Undecaprenyl diphosphate + 8 Diphosphate (R06447, EC 2.5.1.31). Catalysed by undecaprenyl diphosphate synthase: FA04_06330.
- di-trans,poly-cis-Undecaprenyl diphosphate => di-trans,poly-cis-Undecaprenyl phosphate. di-trans,poly-cis-Undecaprenyl diphosphate + H2O <=> di-trans,poly-cis-Undecaprenyl phosphate + Orthophosphate (R05627, EC 3.6.1.27). Catalysed by undecaprenyl-diphosphatase: FA04_19400.

## Other genes on the map
- FA04_17335: monofunctional biosynthetic peptidoglycan transglycosylase [K03814; EC 2.4.99.28]
- FA04_03730: penicillin-binding protein [K05366; EC 2.4.99.28, 3.4.16.4]
- FA04_05345: penicillin-binding protein [K05366; EC 2.4.99.28, 3.4.16.4]
- FA04_18420: penicillin-binding protein [K05366; EC 2.4.99.28, 3.4.16.4]
- FA04_26900: penicillin-binding protein [K05366; EC 2.4.99.28, 3.4.16.4]
- FA04_30660: penicillin-binding protein [K05366; EC 2.4.99.28, 3.4.16.4]
- FA04_22235: penicillin-binding protein 1C [K05367; EC 2.4.99.28]
- FA04_10935: cell division protein FtsW [K03588; EC 2.4.99.28]
- FA04_01930: cell division protein [K03587; EC 3.4.16.4]
- FA04_10960: cell division protein [K03587; EC 3.4.16.4]
- FA04_02620: peptidase M15 [K07258; EC 3.4.16.4]
- FA04_05780: D-alanyl-D-alanine carboxypeptidase [K07258; EC 3.4.16.4]
- FA04_07340: D-alanyl-D-alanine carboxypeptidase [K07258; EC 3.4.16.4]
- FA04_08800: peptidase M15 [K07258; EC 3.4.16.4]

This pathway is Peptidoglycan biosynthesis - Ensifer adhaerens Casida A.
KEGG pathway eah00550
Class: Metabolism > Glycan biosynthesis and metabolism

Peptidoglycan is a macromolecule made of long aminosugar strands cross-linked by short peptides. It forms the cell wall in bacteria surrounding the cytoplasmic membrane. The glycan strands are typically comprised of repeating N-acetylglucosamine (GlcNAc) and N-acetylmuramic acid (MurNAc) disaccharides. Each MurNAc is linked to a peptide of three to five amino acid residues. Disaccharide subunits are first assembled on the cytoplasmic side of the bacterial membrane on a polyisoprenoid anchor (lipid I and II). Polymerization of disaccharide subunits by transglycosylases and cross-linking of glycan strands by transpeptidases occur on the other side of the membrane. Bacterial cell wall biosynthesis inhibitors form a major class of antibiotics.
